One subsystem of Path2Models BMID000000141061, a genome-scale metabolic model of Chlamydia trachomatis serovar A (strain HAR-13 / ATCC VR-571B): 5 reactions and 2 genes.
The model assigns no subsystems; reactions are grouped by the KEGG pathway of their KEGG reaction, so a group may be only a fragment of its pathway. Arrows are two-way because the pipeline did not curate directions.

1. 3'-Phospho-5'-adenylyl sulfate 3'-phosphohydrolase, EC 3.1.3.7
   H2O + 3'-phosphoadenosine-5'-phosphosulfate ⇌ adenosine 5'-phosphosulfate + phosphate  (intracellular)
   Genes: CTA_0844

2. ATP:adenylylsulfate 3'-phosphotransferase, EC 2.7.1.25
   H(+) + 3'-phosphoadenosine-5'-phosphosulfate + ADP ⇌ adenosine 5'-phosphosulfate + ATP  (intracellular)
   Genes: CTA_0844

3. hydrogen-sulfide:NADP+ oxidoreductase, EC 1.8.1.2, 1.8.2.2
   3 H2O + 3 NADP(+) + hydrogen sulfide ⇌ 3 H(+) + 3 NADPH + HSO(3)(-)  (intracellular)
   Genes: CTA_0475

4. Hydrogen-sulfide:ferredoxin oxidoreductase, EC 1.8.7.1
   8 H(+) + 3 reduced ferredoxin + HSO(3)(-) ⇌ 3 oxidized ferredoxin + 3 H2O + hydrogen sulfide  (intracellular)
   Genes: CTA_0475

5. hydrogen-sulfide:acceptor oxidoreductase, EC 1.8.99.1
   3 H2O + hydrogen sulfide + an oxidized electron acceptor ⇌ 6 H(+) + AH2 + HSO(3)(-)  (intracellular)
   Genes: CTA_0475

Genes: CTA_0844, CTA_0475

Subsystem: Sulfur metabolism